L-ascorbate biosynthesis VI (engineered pathway) in Stanieria cyanosphaera
Subsystem of Stanieria-Cyanosphaera (paromita98/RECONSTRUCTION-OF-GENOME-SCALE-METABOLIC-MODEL), a genome-scale metabolic model of Stanieria cyanosphaera. It holds 5 reactions and 1 gene.

reaction | equation | compartment | EC | gene rule | PMID
rxn01107_c0: D-Glucono-1,5-lactone lactonohydrolase | H2O + Gluconolactone => H+ + GLCN | cytosol | 3.1.1.17, 3.1.1.18 | NC_019748_1_1670063_1670905 | -
rxn01829_c0: L-Arabinono-1,5-lactone lactonohydrolase | H2O + L-Arabinono-1,5-lactone => H+ + L-Arabinonate | cytosol | 3.1.1.17, 3.1.1.18 | NC_019748_1_1670063_1670905 | -
rxn02100_c0: L-Gulono-1,4-lactone lactonohydrolase | H2O + L-Gulonolactone <=> H+ + Gulonate | cytosol | 3.1.1.17, 3.1.1.18 | NC_019748_1_1670063_1670905 | -
rxn02663_c0: epsilon-Caprolactone lactonohydrolase | H2O + 2-Oxepanone => H+ + 6-Hydroxyhexanoate | cytosol | 3.1.1.17, 3.1.1.18 | NC_019748_1_1670063_1670905 | -
rxn03275_c0: L-Dehydroascorbate lactonohydrolase | H2O + Dehydroascorbate => 2,3-Dioxo-L-gulonate | cytosol | 3.1.1.17, 3.1.1.18 | NC_019748_1_1670063_1670905 | -